777.26 (emmamglass/PATHGENN): Lysine biosynthesis
Organism: Coxiella burnetii
10 reactions and 12 genes.
The model file names no subsystems; reactions are grouped by the subsystem or pathway that their identifiers have in BiGG, VMH, KEGG or MetaCyc, so a group may be only a fragment of its pathway.
Identifiers like cbs:COXBURSA331_A0781 are KEGG genes, often of other species, which seem to stand in for this genome's matching genes.

1. N-Succinyl-LL-2,6-diaminoheptanedioate amidohydrolase, EC 3.5.1.18
   N-Succinyl-L-2,6-diaminopimelate + H2O <=> Succinate + LL-2,6-Diaminopimelate  (cytosol)
   Genes: cbs:COXBURSA331_A0781 or ste:STER_1083

2. DAPE, EC 5.1.1.7
   LL-2,6-Diaminopimelate <=> meso-2,6-Diaminopimelate  (cytosol)
   Genes: cbu:CBU_1970

3. DAP-decarboxylase, EC 4.1.1.20
   meso-2,6-Diaminopimelate + H+ => CO2 + L-Lysine  (cytosol)
   Genes: pxl:BS614_06270

4. Udp-N-Acetylmuramoyl-L-Alanyl-D-Glutamate:(L)-Meso-2,6-Diaminoheptanedioate Gamma-Ligase (Adp-Forming), EC 6.3.2.13
   UDP-N-acetylmuramoyl-L-alanyl-D-glutamate + ATP + meso-2,6-Diaminopimelate => UDP-N-acetylmuramoyl-L-alanyl-D-gamma-glutamyl-meso-2-6-diaminopimelate + ADP + Phosphate + H+  (cytosol)
   Genes: cbu:CBU_0123

5. UDP-N-acetylmuramoyl-L-alanyl-D-glutamyl-meso-2,6-diaminopimeloyl-D-alanyl-D-alanine synthetase, EC 6.3.2.10, 6.3.2.15
   Ala-Ala + UDP-N-acetylmuramoyl-L-alanyl-D-gamma-glutamyl-meso-2-6-diaminopimelate + ATP <=> UDP-N-acetylmuramoyl-L-alanyl-D-glutamyl-6-carboxy-L-lysyl-D-alanyl- D-alanine + ADP + Phosphate + H+  (cytosol)
   Genes: hmo:HM1_1592 or cbs:COXBURSA331_A0214 or halk:CUU95_12670 or net:Neut_0908

6. 2-Aminoadipic Aminotransferase, EC 2.6.1.39
   L-2-Aminoadipate + 2-Oxoglutarate <=> L-Glutamate + 2-Oxoadipate  (cytosol)
   Genes: scd:Spica_0930

7. N-Succinyl-L-2,6-Diaminoheptanedioate:2-Oxoglutarate Amino-Transferase, EC 2.6.1.17
   2-Oxoglutarate + N-Succinyl-L-2,6-diaminopimelate <=> L-Glutamate + N-Succinyl-L-2-amino-6-oxopimelate  (cytosol)

8. Succinyl-Coa:2,3,4,5-Tetrahydropyridine-2,6-Dicarboxylate N-Succinyltransferase, EC 2.3.1.117
   tetrahydrodipicolinate + H2O + Succinyl-CoA <=> N-Succinyl-L-2-amino-6-oxopimelate + CoA  (cytosol)
   Genes: cbu:CBU_0667

9. (S)-2,3,4,5-tetrahydropyridine-2,6-dicarboxylate:NAD(P)+ oxidoreductase, EC 1.3.1.26
   NAD + tetrahydrodipicolinate <=> Dihydrodipicolinate + NADH + H+  (cytosol)
   Genes: cbu:CBU_1709

10. (S)-2,3,4,5-tetrahydropyridine-2,6-dicarboxylate:NAD(P)+ oxidoreductase, EC 1.3.1.26
   NADP + tetrahydrodipicolinate <=> NADPH + H+ + Dihydrodipicolinate  (cytosol)
   Genes: cbu:CBU_1709